One subsystem of NP_bin_49_pep (JianfengLiu1/Biohydrogen_GEMs_iMeta), a genome-scale metabolic model of an organism or community that the file does not name: 8 reactions and 4 genes.
The model file names no subsystems; reactions are grouped by the subsystem or pathway that their identifiers have in BiGG, VMH, KEGG or MetaCyc, so a group may be only a fragment of its pathway.

- Acetaldehyde + Acetyl-CoA + H+ + NADH ⇌ S-acetoin + CoA + NAD+ in the cytosol. AAAN, no gene assigned.
- ATP + Butyrate (n-C4:0) ⇌ ADP + Butanoyl phosphate in the cytosol. Butyrate kinase (EC 2.7.2.7), encoded by NP_bin_49_GM000015. MetaNetX MNXR96349.
- Butanoyl-CoA + Phosphate ⇌ Butanoyl phosphate + CoA in the cytosol. Phosphate butyryltransferase (EC 2.3.1.19), encoded by NP_bin_49_GM001260. Rhea 20892, 20893; KEGG R01174; MetaNetX MNXR102390.
- CO2 + H2O ⇌ H+ + Bicarbonate in the cytosol. HCO3 equilibration reaction (EC 4.2.1.1), spontaneous (no gene). Rhea 10748, 10749; KEGG R00132, R10092; MetaNetX MNXR100482.
- Crotonoyl-CoA + H+ + NADPH → Butanoyl-CoA + NADP+ in the cytosol. T2ECR, encoded by NP_bin_49_GM001328.
- Diacetyl + NADH + H+ → R Acetoin + NAD+ in the cytosol. ACTD_1, encoded by NP_bin_49_GM000608.
- R Acetoin + NADP+ → Diacetyl + H+ + NADPH in the cytosol. Acetoin dehydrogenase, no gene assigned. KEGG R02856; MetaNetX MNXR95421.
- Diacetyl + NADH + H+ → S-acetoin + NAD+ in the cytosol. SAOR, encoded by NP_bin_49_GM000608.

Genes: NP_bin_49_GM000608, NP_bin_49_GM000015, NP_bin_49_GM001260, NP_bin_49_GM001328

Subsystem: Butanoate metabolism